Methionine and cysteine metabolism in Blautia nov ERR2221265
Subsystem of AGORA2 Blautia nov ERR2221265, a genome-scale metabolic model of Blautia nov ERR2221265, version 2.01. It holds 13 reactions and 14 genes.

- S-Adenosyl-L-homocysteine + H2O <-> Adenosine + L-homocysteine in the cytosol. Adenosylhomocysteinase (EC 3.3.1.1), encoded by ERR2221265.contigs.RAST.CDS.2466.
- O-Acetyl-L-homoserine + Reduced thioredoxin + thiosulfate(2-) <-> Acetate + H+ + L-homocysteine + Sulfite + Oxidized thioredoxin in the cytosol. O-Acetyl-L-homoserine acetate-lyase (EC 2.5.1.49), encoded by ERR2221265.contigs.RAST.CDS.2764 or ERR2221265.contigs.RAST.CDS.2773 or ERR2221265.contigs.RAST.CDS.977.
- O-Acetyl-L-serine + Reduced thioredoxin + thiosulfate(2-) <-> Acetate + L-cysteine + H+ + Sulfite + Oxidized thioredoxin in the cytosol. cysteine synthase (Thiosulfate) (EC 2.5.1.47), encoded by ERR2221265.contigs.RAST.CDS.2763.
- 5-Methyltetrahydrofolate + L-homocysteine <-> H+ + L-methionine + 5,6,7,8-Tetrahydrofolate in the cytosol. 5-MethyltetrahydrofolateL-homocysteine S-methyltransferase (EC 2.1.1.13), encoded by ERR2221265.contigs.RAST.CDS.2602.
- ATP + H2O + L-methionine -> S-Adenosyl-L-methionine + phosphate + Diphosphate in the cytosol. Methionine Adenosyltransferase (EC 2.5.1.6), encoded by ERR2221265.contigs.RAST.CDS.1625.
- S-Adenosyl-L-homocysteine + H2O <-> Adenine + S-Ribosyl-L-homocysteine in the cytosol. S-adenosylhomocysteine nucleosidase reversible (EC 3.2.2.9), encoded by (ERR2221265.contigs.RAST.CDS.836 or ERR2221265.contigs.RAST.CDS.2114) and (ERR2221265.contigs.RAST.CDS.2114 or ERR2221265.contigs.RAST.CDS.836).
- S-Ribosyl-L-homocysteine -> 4,5-dihydroxy-2,3-pentanedione + L-homocysteine in the cytosol. S-ribosylhomocysteine cleavage enzyme (EC 4.4.1.21), encoded by ERR2221265.contigs.RAST.CDS.3360.
- O-Acetyl-L-homoserine + Hydrogen sulfide -> Acetate + H+ + L-homocysteine in the cytosol. O-acetylhomoserine (thiol)-lyase (EC 2.5.1.49), encoded by ERR2221265.contigs.RAST.CDS.2764 or ERR2221265.contigs.RAST.CDS.2773 or ERR2221265.contigs.RAST.CDS.977.
- L-homoserine + Succinyl-CoA -> CoA + O-Succinyl-L-homoserine in the cytosol. homoserine O-succinyltransferase (EC 2.3.1.46), encoded by ERR2221265.contigs.RAST.CDS.3412.
- Hydrogen sulfide + O-Succinyl-L-homoserine -> H+ + L-homocysteine + Succinate in the cytosol. O-succinylhomoserine lyase (H2S), irreversible (EC 4.2.99.9), encoded by ERR2221265.contigs.RAST.CDS.2764 or ERR2221265.contigs.RAST.CDS.2773 or ERR2221265.contigs.RAST.CDS.977.
- Acetyl-CoA + L-serine -> O-Acetyl-L-serine + CoA in the cytosol. Serine acetyltransferase (EC 2.3.1.30), encoded by ERR2221265.contigs.RAST.CDS.2410.
- O-Acetyl-L-serine + Hydrogen sulfide -> Acetate + L-cysteine + H+ in the cytosol. cysteine synthase (EC 2.5.1.47), encoded by ERR2221265.contigs.RAST.CDS.2763.
- L-serine -> Ammonium + Pyruvate in the cytosol. L-Serine Ammonia-Lyase Ec:4.3.1.17, encoded by ERR2221265.contigs.RAST.CDS.202 and ERR2221265.contigs.RAST.CDS.203.

Genes: ERR2221265.contigs.RAST.CDS.2466, ERR2221265.contigs.RAST.CDS.836, ERR2221265.contigs.RAST.CDS.2114, ERR2221265.contigs.RAST.CDS.2764, ERR2221265.contigs.RAST.CDS.2773, ERR2221265.contigs.RAST.CDS.977, ERR2221265.contigs.RAST.CDS.2763, ERR2221265.contigs.RAST.CDS.3412, ERR2221265.contigs.RAST.CDS.1625, ERR2221265.contigs.RAST.CDS.2602, ERR2221265.contigs.RAST.CDS.3360, ERR2221265.contigs.RAST.CDS.2410, ERR2221265.contigs.RAST.CDS.202, ERR2221265.contigs.RAST.CDS.203